Cell wall biosynthesis in Streptococcus pneumoniae GA43380
Subsystem of AGORA2 Streptococcus pneumoniae GA43380, a genome-scale metabolic model of Streptococcus pneumoniae GA43380, version 2.01. It holds 52 reactions and 20 genes.

1. CDP-glycerol polyglycerophosphate glycerophosphotransferase
   N-Acetyl-beta-D-mannosaminyl-1,4-N-acetyl-D- glucosaminyldiphosphoundecaprenol + 45 CDPglycerol <-> 45 CMP + 45 proton + Prenol-45n teichoic acid  (cytosol)

2. D-alanine-polyphosphoribitol ligase
   45 D-alanine + 45 ATP + Prenol-45n teichoic acid -> 45 AMP + 45 Water + 45 Diphosphate + Prenol-45n teichoic acid-alanine substituted  (cytosol)
   Genes: SPAR78_RS13480 and SPAR78_RS13485 and SPAR78_RS13490 and unknown gene

3. Teichoic acid D-alanine substituted export
   Peptidoglycan polymer (n-1 subunits) + Prenol-45n teichoic acid-alanine substituted <-> glycerol teichoic acid (n=45), linked, D-ala substituted + Undecaprenyl phosphate  (cytosol)

4. UDP-N-acetylglucosamine:undecaprenylphosphate N-acetylglucosamine -1-phosphate transferase, EC 2.7.8.33
   UDP-N-acetyl-alpha-D-glucosamine(2-) + Undecaprenyl phosphate -> UMP + Undecaprenyl diphospho N-acetyl-glucosamine  (cytosol)

5. Minor teichoic acid synthesis (n=30)
   Water + 30 UDP-N-acetyl-D-galactosamine(2-) + 30 UDPglucose <-> minor teichoic acid (acetylgalactosamine glucose phosphate, n=30) + 30 UDP + 30 UMP  (cytosol)

6. phospho-N-acetylmuramoyl-pentapeptide-transferase (gamma-glutamate), EC 2.7.8.13
   UDP-N-acetylmuramoyl-L-alanyl-gamma-D-glutamyl-L-lysyl-D-alanyl-D-alanine + Undecaprenyl phosphate -> Undecaprenyl-diphospho-N-acetylmuramoyl-L-alanyl-gamma-D-glutamyl-L-lysyl-D-alanyl-D-alanine + UMP  (cytosol)
   Genes: SPAR78_RS05105

7. UDP-N-acetylglucosamine-N-acetylmuramyl-(pentapeptide)pyrophosphoryl-undecaprenol N-acetylglucosamine transferase, EC 2.4.1.227
   Undecaprenyl-diphospho-N-acetylmuramoyl-L-alanyl-gamma-D-glutamyl-L-lysyl-D-alanyl-D-alanine + UDP-N-acetyl-alpha-D-glucosamine(2-) -> proton + Undecaprenyl-diphospho-N-acetylmuramoyl-(N-acetylglucosamine)-L-alanyl-gamma-D-glutamyl-L-lysyl-D-alanyl-D-alanine + UDP  (cytosol)
   Genes: SPAR78_RS06645

8. glutamine synthetase (uaaGgla), EC 6.3.1.2
   ATP + Ammonium + Undecaprenyl-diphospho-N-acetylmuramoyl-(N-acetylglucosamine)-L-alanyl-gamma-D-glutamyl-L-lysyl-D-alanyl-D-alanine -> ADP + proton + hydrogenphosphate + Undecaprenyl-diphospho-N-acetylmuramoyl-(N-acetylglucosamine)-L-alanyl-D-isoglutaminyl-L-lysyl-D-alanyl-D-alanine  (cytosol)
   Genes: SPAR78_RS05840

9. phospho-N-acetylmuramoyl-pentapeptide-transferase (meso-2,6-diaminopimelate), EC 2.7.8.13
   Undecaprenyl phosphate + UDP-N-acetylmuramoyl-L-alanyl-D-glutamyl-meso-2,6-diaminopimeloyl-D-alanyl-D-alanine -> Undecaprenyl-diphospho-N-acetylmuramoyl-L-alanyl-D-glutamyl-meso-2,6-diaminopimeloyl-D-alanyl-D-alanine + UMP  (cytosol)
   Genes: SPAR78_RS05105

10. UDP-N-acetylglucosamine-N-acetylmuramyl-(pentapeptide)pyrophosphoryl-undecaprenol N-acetylglucosamine transferase, EC 2.4.1.227
   UDP-N-acetyl-alpha-D-glucosamine(2-) + Undecaprenyl-diphospho-N-acetylmuramoyl-L-alanyl-D-glutamyl-meso-2,6-diaminopimeloyl-D-alanyl-D-alanine -> proton + Undecaprenyl-diphospho-N-acetylmuramoyl-(N-acetylglucosamine)-L-ala-D-glu-meso-2,6-diaminopimeloyl-D-ala-D-ala + UDP  (cytosol)
   Genes: SPAR78_RS06645

11. glutamine synthetase (uaagmda), EC 6.3.1.2
   ATP + Ammonium + Undecaprenyl-diphospho-N-acetylmuramoyl-(N-acetylglucosamine)-L-ala-D-glu-meso-2,6-diaminopimeloyl-D-ala-D-ala -> ADP + proton + hydrogenphosphate + Undecaprenyl-diphospho-N-acetylmuramoyl-(N-acetylglucosamine)-L-alanyl-D-glutaminyl-meso-2,6-diaminopimeloyl-D-alanyl-D-alanine  (cytosol)
   Genes: SPAR78_RS05840

12. Peptidoglycan subunit synthesis
   Peptidoglycan polymer (n-1 subunits) + proton + Undecaprenyl-diphospho-N-acetylmuramoyl-(N-acetylglucosamine)-L-ala-D-glu-meso-2,6-diaminopimeloyl-D-ala-D-ala -> Peptidoglycan polymer (n subunits) + Carbon dioxide + Undecaprenyl diphosphate  (cytosol)
   Genes: SPAR78_RS13120 or SPAR78_RS12600 or SPAR78_RS05240

13. undecaprenyl-diphosphatase, EC 3.6.1.27
   Water + Undecaprenyl diphosphate -> proton + hydrogenphosphate + Undecaprenyl phosphate  (cytosol)
   Genes: SPAR78_RS05655

14. Teichoic acid glucose substituted export
   Peptidoglycan polymer (n-1 subunits) + Prenol-45n teichoic acid-glucose substituted <-> glycerol teichoic acid (n=45), linked, glucose substituted + Undecaprenyl phosphate  (cytosol)

15. Teichoic acid unsubstituted export
   Peptidoglycan polymer (n-1 subunits) + Prenol-45n teichoic acid <-> glycerol teichoic acid (n=45), linked, unsubstituted + Undecaprenyl phosphate  (cytosol)

16. Polyglycerol-phosphate alpha-glucosyltransferase
   Prenol-45n teichoic acid + 45 UDPglucose <-> 45 proton + Prenol-45n teichoic acid-glucose substituted + 45 UDP  (cytosol)

17. glucosamine-1-phosphate N-acetyltransferase, EC 2.3.1.157
   Acetyl-CoA + D-Glucosamine 1-phosphate -> N-Acetyl-D-glucosamine 1-phosphate + Coenzyme A + proton  (cytosol)
   Genes: 760819.3.992_5_4.peg

18. glutamine synthetase (uaaAgld), EC 6.3.1.2
   ATP + Ammonium + Undecaprenyl-diphospho-N-acetylmuramoyl-(N-acetylglucosamine)-L-alanyl-D-glutamyl-L-lysyl-D-alanyl-D-alanine -> ADP + proton + hydrogenphosphate + Undecaprenyl-diphospho-N-acetylmuramoyl-(N-acetylglucosamine)-L-alanyl-D-glutaminyl-L-lysyl-D-alanyl-D-alanine  (cytosol)
   Genes: SPAR78_RS05840

19. Hexadecanoyl(palmitoyl)-glycerol-3-phosphate O-acyltransferase
   Glycerol 3-phosphate + fa6coa,Iso-C16:0 CoA Isohexadecanoyl-CoA <-> 1-hexadecanoyl-sn-glycerol 3-phosphate + Coenzyme A  (cytosol)
   Genes: SPAR78_RS10555 and SPAR78_RS03780

20. isoheptadecanoyl-UDP-glucosyltransferase (monoglucosyl)
   1,2-Diisoheptadecanoyl-sn-glycerol + UDPglucose <-> proton + Monoglucosyl-1,2 diisoheptadecanoylglycerol + UDP  (cytosol)

21. isoheptadecanoyl-UDP-glucosyltransferase (diglucosyl)
   Monoglucosyl-1,2 diisoheptadecanoylglycerol + UDPglucose <-> Diglucosyl-1,2 diisoheptadecanoylglycerol + proton + UDP  (cytosol)

22. isoheptadecanoyl-lipoteichoic acid synthesis (n=24), linked, unsubstituted, EC 2.7.8.12
   24 CDPglycerol + Diglucosyl-1,2 diisoheptadecanoylglycerol <-> 24 CMP + 24 proton + Isoheptadecanoyllipoteichoic acid (n=24), linked, unsubstituted  (cytosol)

23. Isoheptadecanoyl-lipoteichoic acid synthesis n=24 linked glucose substituted
   Isoheptadecanoyllipoteichoic acid (n=24), linked, unsubstituted + 24 UDPglucose <-> 24 proton + Isoheptadecanoyllipoteichoic acid (n=24), linked, glucose substituted + 24 UDP  (cytosol)

24. Isoheptadecanoyl-lipoteichoic acid synthesis n=24 unlinked D-alanine substituted
   24 D-alanine + 24 ATP + Isoheptadecanoyllipoteichoic acid (n=24), linked, unsubstituted -> 24 AMP + 24 Water + Isoheptadecanoyllipoteichoic acid (n=24), linked, D-alanine substituted + 24 Diphosphate  (cytosol)
   Genes: SPAR78_RS13480

25. isoheptadecanoyl-lipoteichoic acid synthesis (n=24), linked, N-acetylglucosamine substituted, EC 2.7.8.-
   Isoheptadecanoyllipoteichoic acid (n=24), linked, unsubstituted + 24 UDP-N-acetyl-alpha-D-glucosamine(2-) <-> 24 proton + Isoheptadecanoyllipoteichoic acid (n=24), linked, N-acetyl-D-glucosamine + 24 UDP  (cytosol)

26. phosphoglucosamine mutase, EC 5.4.2.10
   D-Glucosamine 1-phosphate <-> D-Glucosamine 6-phosphate  (cytosol)
   Genes: 760819.3.852_3.peg

27. Stearoyl-glycerol-3-phosphate O-acyltransferase
   Glycerol 3-phosphate + Stearoyl-CoA (n-C18:0CoA) -> 1-octadecanoyl-sn-glycerol 3-phosphate + Coenzyme A  (cytosol)
   Genes: SPAR78_RS03780 and SPAR78_RS10555

28. Stearoyl-UDP-glucosyltransferase monoglucosyl
   1,2-Diacyl-sn-glycerol (dioctadecanoyl, n-C18:0) + UDPglucose -> proton + Monoglucosyl-1,2 distearoylglycerol + UDP  (cytosol)

29. Stearoyl-UDP-glucosyltransferase diglucosyl
   Monoglucosyl-1,2 distearoylglycerol + UDPglucose -> Diglucosyl-1,2 distearoylglycerol + proton + UDP  (cytosol)

30. stearoyl-lipoteichoic acid synthesis (n=24), linked, unsubstituted, EC 2.7.8.12
   24 CDPglycerol + Diglucosyl-1,2 distearoylglycerol <-> 24 CMP + 24 proton + Stearoyllipoteichoic acid (n=24), linked, unsubstituted  (cytosol)

31. Stearoyl-lipoteichoic acsd synthesis n=24 linked glucose substituted
   Stearoyllipoteichoic acid (n=24), linked, unsubstituted + 24 UDPglucose <-> 24 proton + Stearoyllipoteichoic acid (n=24), linked, glucose substituted + 24 UDP  (cytosol)

32. Stearoyl-lipoteichoic acid synthesis n=24 unlinked D-alanine substituted
   24 D-alanine + 24 ATP + Stearoyllipoteichoic acid (n=24), linked, unsubstituted -> 24 AMP + 24 Water + 24 Diphosphate + Stearoyllipoteichoic acid (n=24), linked, D-alanine substituted  (cytosol)
   Genes: SPAR78_RS13480

33. stearoyl-lipoteichoic acid synthesis (n=24), linked, N-acetylglucosamine substituted, EC 2.7.8.-
   Stearoyllipoteichoic acid (n=24), linked, unsubstituted + 24 UDP-N-acetyl-alpha-D-glucosamine(2-) <-> 24 proton + Stearoyllipoteichoic acid (n=24), linked, N-acetyl-D-glucosamine + 24 UDP  (cytosol)

34. Tetradecanoyl-CoA(myristoyl)-glycerol-3-phosphate O-acyltransferase
   Glycerol 3-phosphate + Tetradecanoyl-CoA (n-C14:0CoA) <-> 1-tetradecanoyl-sn-glycerol 3-phosphate + Coenzyme A  (cytosol)
   Genes: SPAR78_RS10555 and SPAR78_RS03780

35. DTDP-4-Dehydrorhamnose 3, 5-Epimerase, EC 5.1.3.13
   dTDP-4-dehydro-6-deoxy-alpha-D-glucose(2-) -> dTDP-4-dehydro-6-deoxy-L-mannose(2-)  (cytosol)
   Genes: SPAR78_RS05205

36. anteisoheptadecanoyl-lipoteichoic acid synthesis (n=24), linked, unsubstituted, EC 2.7.8.12
   24 CDPglycerol + Diglucosyl-1,2 dianteisoheptadecanoylglycerol <-> Anteisoheptadecanoyllipoteichoic acid (n=24), linked, unsubstituted + 24 CMP + 24 proton  (cytosol)

37. Anteisoheptadecanoyl-lipoteichoic acid synthesis n=24 linked glucose substituted
   Anteisoheptadecanoyllipoteichoic acid (n=24), linked, unsubstituted + 24 UDPglucose <-> Anteisoheptadecanoyllipoteichoic acid (n=24), linked, glucose substituted + 24 proton + 24 UDP  (cytosol)

38. Anteisoheptadecanoyl-lipoteichoic acid synthesis n=24 unlinked D-alanine substituted
   Anteisoheptadecanoyllipoteichoic acid (n=24), linked, unsubstituted + 24 D-alanine + 24 ATP -> Anteisoheptadecanoyllipoteichoic acid (n=24), linked, D-alanine substituted + 24 AMP + 24 Water + 24 Diphosphate  (cytosol)
   Genes: SPAR78_RS13480

39. anteisoheptadecanoyl-lipoteichoic acid synthesis (n=24), linked, N-acetylglucosamine substituted, EC 2.7.8.-
   Anteisoheptadecanoyllipoteichoic acid (n=24), linked, unsubstituted + 24 UDP-N-acetyl-alpha-D-glucosamine(2-) <-> Anteisoheptadecanoyllipoteichoic acid (n=24), linked, N-acetyl-D-glucosamine + 24 proton + 24 UDP  (cytosol)

40. Myristoyl-lipoteichoic acid synthesis n=24 unlinked D-alanine substituted
   24 D-alanine + 24 ATP + Myristoyllipoteichoic acid (n=24), linked, unsubstituted -> 24 AMP + 24 Water + Myristoyllipoteichoic acid (n=24), linked, D-alanine substituted + 24 Diphosphate  (cytosol)
   Genes: SPAR78_RS13480

41. Palmitoyl-lipoteichoic acid synthesis n=24 unlinked D-alanine substituted
   24 D-alanine + 24 ATP + Palmitoyllipoteichoic acid (n=24), linked, unsubstituted -> 24 AMP + 24 Water + Palmitoyllipoteichoic acid (n=24), linked, D-alanine substituted + 24 Diphosphate  (cytosol)
   Genes: SPAR78_RS13480

42. Anteisopentadecanoyl-lipoteichoic acid synthesis n=24 unlinked D-alanine substituted
   Anteisopentadecanoyllipoteichoic acid (n=24), linked, unsubstituted + 24 D-alanine + 24 ATP -> Anteisopentadecanoyllipoteichoic acid (n=24), linked, D-alanine substituted + 24 AMP + 24 Water + 24 Diphosphate  (cytosol)
   Genes: SPAR78_RS13480

43. Isotetradecanoyl-lipoteichoic acid synthesis n=24 unlinked D-alanine substituted
   24 D-alanine + 24 ATP + Isotetradecanoyllipoteichoic acid (n=24), linked, unsubstituted -> 24 AMP + 24 Water + Isotetradecanoyllipoteichoic acid (n=24), linked, D-alanine substituted + 24 Diphosphate  (cytosol)
   Genes: SPAR78_RS13480

44. Isopentadecanoyl-lipoteichoic acid synthesis n=24 unlinked D-alanine substituted
   24 D-alanine + 24 ATP + Isopentadecanoyllipoteichoic acid (n=24), linked, unsubstituted -> 24 AMP + 24 Water + Isopentadecanoyllipoteichoic acid (n=24), linked, D-alanine substituted + 24 Diphosphate  (cytosol)
   Genes: SPAR78_RS13480

45. Isohexadecanoyl-lipoteichoic acid synthesis n=24 unlinked D-alanine substituted
   24 D-alanine + 24 ATP + Isohexadecanoyllipoteichoic acid (n=24), linked, unsubstituted -> 24 AMP + 24 Water + Isohexadecanoyllipoteichoic acid (n=24), linked, D-alanine substituted + 24 Diphosphate  (cytosol)
   Genes: SPAR78_RS13480

46. UDP-N-acetylenolpyruvoylglucosamine reductase, EC 1.1.1.158
   proton + Nicotinamide adenine dinucleotide phosphate - reduced + UDP-N-acetyl-3-O-(1-carboxyvinyl)-D-glucosamine -> Nicotinamide adenine dinucleotide phosphate + UDP-N-acetylmuramate  (cytosol)
   Genes: SPAR78_RS09785

47. UDP-N-acetylmuramoyl-L-alanine synthetase, EC 6.3.2.8
   L-alanine + ATP + UDP-N-acetylmuramate -> ADP + proton + hydrogenphosphate + UDP-N-acetylmuramoyl-L-alanine  (cytosol)
   Genes: SPAR78_RS07720

48. UDP-N-acetylmuramoyl-L-alanyl-D-glutamate synthetase, EC 6.3.2.9
   ATP + D-Glutamate + UDP-N-acetylmuramoyl-L-alanine -> ADP + proton + hydrogenphosphate + UDP-N-acetylmuramoyl-L-alanyl-D-glutamate  (cytosol)
   Genes: SPAR78_RS06640

49. UDP-N-acetylmuramoyl-L-alanyl-D-glutamyl-meso-2,6-diaminopimelate synthetase, EC 6.3.2.13
   meso-2,6-Diaminoheptanedioate + ATP + UDP-N-acetylmuramoyl-L-alanyl-D-glutamate -> ADP + proton + hydrogenphosphate + UDP-N-acetylmuramoyl-L-alanyl-D-gamma-glutamyl-meso-2,6-diaminopimelate  (cytosol)

50. UDP-N-acetylmuramoyl-L-alanyl-D-glutamyl-meso-2,6-diaminopimeloyl-D-alanyl-D-alanine synthetase, EC 6.3.2.15
   D-Alanyl-D-alanine + ATP + UDP-N-acetylmuramoyl-L-alanyl-D-gamma-glutamyl-meso-2,6-diaminopimelate -> ADP + proton + hydrogenphosphate + UDP-N-acetylmuramoyl-L-alanyl-D-glutamyl-meso-2,6-diaminopimeloyl-D-alanyl-D-alanine  (cytosol)

51. Undecaprenyl diphosphate synthase, EC 2.5.1.31
   Farnesyl diphosphate + 8 Isopentenyl diphosphate -> 8 Diphosphate + Undecaprenyl diphosphate  (cytosol)
   Genes: SPAR78_RS04815

52. URFGTT, EC 2.1.1.-
   2-Octaprenyl-6-methoxy-1,4-benzoquinone + S-Adenosyl-L-methionine -> 2-Octaprenyl-3-methyl-6-methoxy-1,4-benzoquinone + S-Adenosyl-L-homocysteine + proton  (cytosol)
   Genes: 760819.3.834_13.peg